# Degradation of flavonoids - Escherichia coli APEC O1 (APEC)
KEGG pathway ecv00946
Organism: Escherichia coli APEC O1 (APEC) (Prokaryotes > Bacteria > Enterobacteria > Escherichia)
The steps and any description are KEGG's general ones. This genome's genes are matched to them by orthology.
Class: Metabolism > Biosynthesis of other secondary metabolites

## Reactions
* Daidzin => Daidzein. Daidzin + H2O <=> Daidzein + beta-D-Glucose (R13051, EC 3.2.1.21). Catalysed by beta-glucosidase: bglX (APECO1_4417).
* Genistin => Genistein. Genistin + H2O <=> Genistein + beta-D-Glucose (R13052, EC 3.2.1.21). Catalysed by beta-glucosidase: bglX.
* Isoquercitrin => Quercetin. Isoquercitrin + H2O <=> Quercetin + beta-D-Glucose (R13065, EC 3.2.1.21). Catalysed by beta-glucosidase: bglX.
* Naringenin 7-O-beta-D-glucoside => Naringenin. Naringenin 7-O-beta-D-glucoside + H2O <=> Naringenin + beta-D-Glucose (R13081, EC 3.2.1.21). Catalysed by beta-glucosidase: bglX.
